One subsystem of 1673725.3 (emmamglass/ProbioticsAndWomensHealth), a genome-scale metabolic model of Peptoniphilus lacydonensis: 14 reactions and 19 genes.
The model file names no subsystems; reactions are grouped by the subsystem or pathway that their identifiers have in BiGG, VMH, KEGG or MetaCyc, so a group may be only a fragment of its pathway.
Gene identifiers with a prefix, such as bpl:BURPS1106A_1037, appear to be sequence matches in KEGG and can belong to other species.

reaction | equation | compartment | EC | gene rule | PMID
CobT | Dimethylbenzimidazole + Nicotinate ribonucleotide <-> Niacin + alpha-Ribazole 5'-phosphate + H+ | cytosol | 2.4.2.21 | bpl:BURPS1106A_1037 | -
Hydrogenobyrinic-Acid-A,C-Diamide:Cobalt Cobalt-Ligase (Adp-Forming) | Hydrogenobyrinate diamide + H2O + ATP + Co2+ <-> Cob(II)yrinate diamide + ADP + Phosphate + 5 H+ | cytosol | 6.6.1.2 | ruk:A4V00_03225 | -
rxn04413 | Adenosyl cobinamide + GTP <-> Adenosyl cobinamide phosphate + GDP + H+ | cytosol | 2.7.1.156 | adg:Adeg_1704 | -
Adenosyl cobinamide phosphate guanyltransferase | GTP + Adenosyl cobinamide phosphate <-> Adenosylcobinamide-GDP + PPi | cytosol | 2.7.7.62 | adg:Adeg_1704 | -
Adenosyl cobinamide kinase | Adenosyl cobinamide + ATP <-> Adenosyl cobinamide phosphate + ADP + H+ | cytosol | 2.7.1.156 | adg:Adeg_1704 | -
Coproporphyrinogen-Iii:S-Adenosyl-L-Methionine Oxidoreductase(Decarboxylating) | CoproporphyrinogenIII + 2 S-Adenosyl-L-methionine <-> ProtoporphyrinogenIX + 2 5'-Deoxyadenosine + 2 CO2 + 2 L-Methionine | cytosol | 1.3.98.3, 1.3.99.22 | sbk:SHEWBE_0104 or leq:BCB68_02415 or ped:ING2D1G_0994 or lot:AXF11_04490 or cad:Curi_c18310 | -
L-threonine-O-3-phosphate carboxy-lyase | L-Threonine phosphate + H+ -> (R)-1-Aminopropan-2-yl phosphate + CO2 | cytosol | 4.1.1.81 | phar:NCTC13077_00018 | -
Magnesium-protoporphyrin IX chelatase | Mg + Protoporphyrin + H2O + ATP <-> Mg-protoporphyrin IX + ADP + Phosphate + 3 H+ | cytosol | 6.6.1.1 | suam:BOO69_19460 | -
S-Adenosyl-L-Methionine:Cobalt-Precorrin-5B (C1)-Methyltransferase | Cobalt-precorrin 5B + S-Adenosyl-L-methionine <-> Cobalt-precorrin 6 + S-Adenosyl-homocysteine + H+ | cytosol | 2.1.1.195 | pth:PTH_0951 or fpr:FP2_02770 or fpa:FPR_29210 | -
Uroporphyrinogen Methyltransferase | UroporphyrinogenIII + 2 S-Adenosyl-L-methionine <-> 2 S-Adenosyl-homocysteine + H+ + Precorrin 2 | cytosol | 2.1.1.107 | mfv:Mfer_1299 | -
S-Adenosyl-L-methionine:uroporphyrin-III C-methyltransferase | Precorrin 2 + NAD <-> NADH + 2 H+ + Sirohydrochlorin | cytosol | 1.3.1.76 | phar:NCTC13077_00899 | -
Anaerobic Cobalt Chelatase | Co2+ + Sirohydrochlorin <-> Cobalt-precorrin 2 + 2 H+ | cytosol | 4.99.1.3 | vbc:C5Q97_14600 or kal:KALB_1452 or lgo:JCM16774_2166 | -
Sirohydrochlorin Ferrochelatase | Fe2+ + Sirohydrochlorin <-> Siroheme + 2 H+ | cytosol | 4.99.1.4 | phar:NCTC13077_00899 | -
Ferroxidase, Iron Ii:Oxygen Oxidoreductase | O2 + 4 H+ + 4 Fe2+ <-> 4 fe3 + 2 H2O | cytosol | 1.16.3.1 | opr:Ocepr_1968 | -

Genes: bpl:BURPS1106A_1037, vbc:C5Q97_14600, kal:KALB_1452, lgo:JCM16774_2166, ruk:A4V00_03225, adg:Adeg_1704, sbk:SHEWBE_0104, leq:BCB68_02415, ped:ING2D1G_0994, lot:AXF11_04490, cad:Curi_c18310, phar:NCTC13077_00018, phar:NCTC13077_00899, suam:BOO69_19460, pth:PTH_0951, fpr:FP2_02770, fpa:FPR_29210, mfv:Mfer_1299, opr:Ocepr_1968

Subsystem: Porphyrin and chlorophyll metabolism